Caffeine metabolism in an organism or community that the file does not name
Subsystem of S57_minglc_871_04-11-2021 (andreas-wagner-uzh/community-assembly-2022), a genome-scale metabolic model of an organism or community that the file does not name. It holds 6 reactions.
The model file names no subsystems; reactions are grouped by the subsystem or pathway that their identifiers have in BiGG, VMH, KEGG or MetaCyc, so a group may be only a fragment of its pathway.

1. rxn07744 (R07954)
   NADH + O2 + H+ + Caffeine → H2O + NAD + Formaldehyde + Paraxanthine  (cytosol)

2. rxn07747 (R07957)
   NADH + O2 + H+ + Paraxanthine → H2O + NAD + Formaldehyde + 7-Methylxanthine  (cytosol)

3. rxn07748 (R07958)
   NADPH + O2 + H+ + Paraxanthine → H2O + NADP + Formaldehyde + 7-Methylxanthine  (cytosol)

4. rxn07761 (R07971)
   NADH + O2 + H+ + Caffeine → H2O + NAD + Formaldehyde + Theophylline  (cytosol)

5. rxn07764 (R07974)
   NADPH + O2 + H+ + Theophylline → H2O + NADP + Formaldehyde + 3-Methylxanthine  (cytosol)

6. rxn07766 (R07976)
   NADPH + O2 + H+ + Theophylline → H2O + NADP + Formaldehyde + 1-Methylxanthine  (cytosol)